Pathway: Metabolic pathways - Serratia fonticola GS2 (part 4 of 10)
KEGG pathway sfg01100
Organism: Serratia fonticola GS2 (Prokaryotes > Bacteria > Enterobacteria > Serratia)
Derived from the reference map by orthology, which does not show that the pathway is active here.

Tryptophan biosynthesis, chorismate => tryptophan (module M00023, complete in this genome)
Step 3: N-(5-Phospho-D-ribosyl)anthranilate <=> 1-(2-Carboxyphenylamino)-1-deoxy-D-ribulose 5-phosphate (R03509, EC 5.3.1.24). Catalysed by indole-3-glycerol phosphate synthase / phosphoribosylanthranilate isomerase: AV650_17895.
Step 4: 1-(2-Carboxyphenylamino)-1-deoxy-D-ribulose 5-phosphate <=> Indoleglycerol phosphate. 1-(2-Carboxyphenylamino)-1-deoxy-D-ribulose 5-phosphate <=> Indoleglycerol phosphate + CO2 + H2O (R03508, EC 4.1.1.48). Catalysed by indole-3-glycerol phosphate synthase / phosphoribosylanthranilate isomerase: AV650_17895.
Step 5: Indoleglycerol phosphate <=> L-Tryptophan. L-Serine + Indoleglycerol phosphate <=> L-Tryptophan + D-Glyceraldehyde 3-phosphate + H2O (R02722, EC 4.2.1.20). Catalysed by tryptophan synthase alpha chain: AV650_17905; tryptophan synthase beta chain: AV650_17900.

De novo pyrimidine biosynthesis, glutamine (+ PRPP) => UMP (module M00051, complete in this genome)
Step 1: L-Glutamine <=> Carbamoyl phosphate. 2 ATP + L-Glutamine + HCO3- + H2O <=> 2 ADP + Orthophosphate + L-Glutamate + Carbamoyl phosphate (R00575, EC 6.3.5.5). Catalysed by carbamoyl-phosphate synthase large subunit: carB (AV650_07375); carbamoyl-phosphate synthase small subunit: AV650_07370.
Step 2: Carbamoyl phosphate <=> N-Carbamoyl-L-aspartate. Carbamoyl phosphate + L-Aspartate <=> Orthophosphate + N-Carbamoyl-L-aspartate (R01397, EC 2.1.3.2). Catalysed by aspartate carbamoyltransferase catalytic subunit: AV650_06225; aspartate carbamoyltransferase regulatory subunit: AV650_06220.
Step 3: N-Carbamoyl-L-aspartate <=> (S)-Dihydroorotate. (S)-Dihydroorotate + H2O <=> N-Carbamoyl-L-aspartate (R01993, EC 3.5.2.3). Catalysed by dihydroorotase: AV650_00325, AV650_14600, AV650_27165.
Step 4: (S)-Dihydroorotate <=> Orotate. (S)-Dihydroorotate + Quinone <=> Orotate + Hydroquinone (R01868, EC 1.3.5.2). Catalysed by dihydroorotate dehydrogenase: AV650_13435.
Step 5: Orotate + 5-Phospho-alpha-D-ribose 1-diphosphate <=> Orotidine 5'-phosphate. Orotidine 5'-phosphate + Diphosphate <=> Orotate + 5-Phospho-alpha-D-ribose 1-diphosphate (R01870, EC 2.4.2.10). Catalysed by orotate phosphoribosyltransferase: pyrE (AV650_03465).
Step 6: Orotidine 5'-phosphate <=> UMP. Orotidine 5'-phosphate <=> UMP + CO2 (R00965, EC 4.1.1.23). Catalysed by orotidine-5'-phosphate decarboxylase: AV650_17740.

Glyoxylate cycle (module M00012, complete in this genome)
Step 1: Acetyl-CoA + Oxaloacetate <=> Citrate. Reaction R00351 (gltA), as in step 1 of module M00009.
Step 2: Citrate <=> cis-Aconitate. Reaction R01325 (AV650_17830, AV650_25605), as in step 2 of module M00009.
Step 3: cis-Aconitate <=> Isocitrate. Reaction R01900 (AV650_17830, AV650_25605), as in step 2 of module M00009.
Step 4: Isocitrate <=> Glyoxylate. Isocitrate <=> Succinate + Glyoxylate (R00479, EC 4.1.3.1). Catalysed by isocitrate/methylisocitrate lyase: AV650_00950, AV650_27790.
Step 5: Acetyl-CoA + Glyoxylate <=> (S)-Malate. (S)-Malate + CoA <=> Acetyl-CoA + H2O + Glyoxylate (R00472, EC 2.3.3.9). Catalysed by malate synthase: AV650_00955, AV650_27795.
Step 6: (S)-Malate <=> Oxaloacetate. Reaction R00342 (AV650_05855), as in step 10 of module M00009.

Und-P-alpha-L-Ara4N biosynthesis, UDP-Glc => UDP-L-Ara4FN => Und-P-alpha-L-Ara4N (module M00761, complete in this genome)
Step 1: UDP-glucose <=> UDP-glucuronate. UDP-glucose + H2O + 2 NAD+ <=> UDP-glucuronate + 2 NADH + 2 H+ (R00286, EC 1.1.1.22). Catalysed by UDPglucose 6-dehydrogenase: AV650_18095.
Step 2: UDP-glucuronate <=> UDP-L-Ara4O. UDP-glucuronate + NAD+ <=> UDP-L-Ara4O + CO2 + NADH + H+ (R07658, EC 1.1.1.305). Catalysed by UDP-4-amino-4-deoxy-L-arabinose formyltransferase / UDP-glucuronic acid dehydrogenase (UDP-4-keto-hexauronic acid decarboxylating): AV650_15780.
Step 3: UDP-L-Ara4O <=> UDP-L-Ara4N. UDP-L-Ara4O + L-Glutamate <=> UDP-L-Ara4N + 2-Oxoglutarate (R07659, EC 2.6.1.87). Catalysed by UDP-4-amino-4-deoxy-L-arabinose-oxoglutarate aminotransferase: AV650_15770.
Step 4: UDP-L-Ara4N <=> UDP-L-Ara4FN. 10-Formyltetrahydrofolate + UDP-L-Ara4N <=> Tetrahydrofolate + UDP-L-Ara4FN (R07660, EC 2.1.2.13). Catalysed by UDP-4-amino-4-deoxy-L-arabinose formyltransferase / UDP-glucuronic acid dehydrogenase (UDP-4-keto-hexauronic acid decarboxylating): AV650_15780.
Step 5: UDP-L-Ara4FN <=> Undecaprenyl phosphate alpha-L-Ara4FN. UDP-L-Ara4FN + di-trans,poly-cis-Undecaprenyl phosphate <=> Undecaprenyl phosphate alpha-L-Ara4FN + UDP (R07661, EC 2.4.2.53). Catalysed by undecaprenyl-phosphate 4-deoxy-4-formamido-L-arabinose transferase: AV650_15775.
Step 6: Undecaprenyl phosphate alpha-L-Ara4FN <=> Undecaprenyl phosphate alpha-L-Ara4N. Undecaprenyl phosphate alpha-L-Ara4FN + H2O <=> Undecaprenyl phosphate alpha-L-Ara4N + Formate (R07662, EC 3.5.1.-). Catalysed by undecaprenyl phosphate-alpha-L-ara4FN deformylase: AV650_15785.

Pyrimidine deoxyribonucleotide biosynthesis, UDP => dTTP (module M00938, complete in this genome)
Step 1: UDP <=> dUDP. Reaction R02018 (AV650_21110, AV650_24125, AV650_21115, AV650_24130), as in step 7 of module M00053.
Step 2: dUDP <=> dUTP. Reaction R02331 (AV650_23465), as in step 8 of module M00053.
Step 3: dUTP <=> dUMP. dUTP + H2O <=> dUMP + Diphosphate (R02100, EC 3.6.1.23). Catalysed by dUTP diphosphatase: AV650_03475.
Step 4: dUMP <=> dTMP. dUMP + 5,10-Methylenetetrahydrofolate <=> Dihydrofolate + dTMP (R02101, EC 2.1.1.45). Catalysed by thymidylate synthase: AV650_24710.
Step 5: dTMP <=> dTDP. ATP + dTMP <=> ADP + dTDP (R02094, EC 2.7.4.9). Catalysed by dTMP kinase: AV650_14670.
Step 6: dTDP <=> dTTP. ATP + dTDP <=> ADP + dTTP (R02093, EC 2.7.4.6). Catalysed by nucleoside-diphosphate kinase: AV650_23465.

Adenine ribonucleotide degradation, AMP => Urate (module M00958, complete in this genome)
Step 1: AMP <=> IMP. Reaction R00181. No gene is listed for this step.
Step 2: IMP <=> Inosine. IMP + H2O <=> Inosine + Orthophosphate (R01126, EC 3.1.3.5, 3.1.3.-). Catalysed by 5'-nucleotidase: AV650_10985; 5'/3'-nucleotidase: surE (AV650_08120); 5'-nucleotidase / UDP-sugar diphosphatase: ushA (AV650_10100); GMP/IMP 5'-nucleotidase: AV650_04700.
Step 3: From the substrate of step 1: AMP <=> Adenosine. AMP + H2O <=> Adenosine + Orthophosphate (R00183, EC 3.1.3.5). Catalysed by 5'-nucleotidase: AV650_10985; 5'/3'-nucleotidase: surE; 5'-nucleotidase / UDP-sugar diphosphatase: ushA.
Step 4: Adenosine <=> Inosine. Adenosine + H2O <=> Inosine + Ammonia (R01560, EC 3.5.4.4). Catalysed by adenosine deaminase: AV650_16290; purine-nucleoside/S-methyl-5'-thioadenosine phosphorylase / adenosine deaminase: AV650_08770.
Step 5: Inosine <=> Hypoxanthine. Inosine + Orthophosphate <=> Hypoxanthine + alpha-D-Ribose 1-phosphate (R01863, EC 2.4.2.1). Catalysed by purine-nucleoside phosphorylase: AV650_26275; purine-nucleoside phosphorylase: deoD (AV650_06895); purine-nucleoside/S-methyl-5'-thioadenosine phosphorylase / adenosine deaminase: AV650_08770; purine/pyrimidine-nucleoside phosphorylase: AV650_09580.
Step 6: Hypoxanthine <=> Xanthine. Hypoxanthine + NAD+ + H2O <=> Xanthine + NADH + H+ (R01768, EC 1.17.1.4). Catalysed by xanthine dehydrogenase molybdenum-binding subunit: AV650_14000; xanthine dehydrogenase FAD-binding subunit: AV650_13995; xanthine dehydrogenase iron-sulfur-binding subunit: AV650_13990.
Step 7: Xanthine <=> Urate. Xanthine + NAD+ + H2O <=> Urate + NADH + H+ (R02103, EC 1.17.1.4). Catalysed by xanthine dehydrogenase molybdenum-binding subunit: AV650_14000; xanthine dehydrogenase FAD-binding subunit: AV650_13995; xanthine dehydrogenase iron-sulfur-binding subunit: AV650_13990.

Ornithine biosynthesis, glutamate => ornithine (module M00028, complete in this genome)
Step 1: L-Glutamate <=> N-Acetyl-L-glutamate. Acetyl-CoA + L-Glutamate <=> CoA + N-Acetyl-L-glutamate (R00259, EC 2.3.1.1). Catalysed by amino-acid N-acetyltransferase: AV650_24665.
Step 2: N-Acetyl-L-glutamate <=> N-Acetyl-L-glutamate 5-phosphate. ATP + N-Acetyl-L-glutamate <=> ADP + N-Acetyl-L-glutamate 5-phosphate (R02649, EC 2.7.2.8). Catalysed by acetylglutamate kinase: AV650_04010.
Step 3: N-Acetyl-L-glutamate 5-phosphate <=> N-Acetyl-L-glutamate 5-semialdehyde. N-Acetyl-L-glutamate 5-semialdehyde + Orthophosphate + NADP+ <=> N-Acetyl-L-glutamate 5-phosphate + NADPH + H+ (R03443, EC 1.2.1.38). Catalysed by N-acetyl-gamma-glutamyl-phosphate reductase: AV650_04005.
Step 4: N-Acetyl-L-glutamate 5-semialdehyde <=> N-Acetylornithine. N-Acetylornithine + 2-Oxoglutarate <=> N-Acetyl-L-glutamate 5-semialdehyde + L-Glutamate (R02283, EC 2.6.1.11). Catalysed by acetylornithine/N-succinyldiaminopimelate aminotransferase: argD.
Step 5: N-Acetylornithine <=> L-Ornithine. N-Acetylornithine + H2O <=> Acetate + L-Ornithine (R00669, EC 3.5.1.16). Catalysed by acetylornithine deacetylase: AV650_04000.

Guanine ribonucleotide biosynthesis, IMP => GDP,GTP (module M00050, complete in this genome)
Step 1: IMP <=> Xanthosine 5'-phosphate. IMP + NAD+ + H2O <=> Xanthosine 5'-phosphate + NADH + H+ (R01130, EC 1.1.1.205). Catalysed by IMP dehydrogenase: AV650_23390.
Step 2: Xanthosine 5'-phosphate <=> GMP. ATP + Xanthosine 5'-phosphate + Ammonia <=> AMP + Diphosphate + GMP (R01230, EC 6.3.5.2). Catalysed by GMP synthase (glutamine-hydrolysing): guaA (AV650_23385), AV650_26840. Alternatively: ATP + Xanthosine 5'-phosphate + L-Glutamine + H2O <=> AMP + Diphosphate + GMP + L-Glutamate (R01231, EC 6.3.5.2). Catalysed by GMP synthase (glutamine-hydrolysing): guaA, AV650_26840.
Step 3: GMP <=> GDP. ATP + GMP <=> ADP + GDP (R00332, EC 2.7.4.8). Catalysed by guanylate kinase: AV650_03360.
Step 4: GDP <=> GTP. ATP + GDP <=> ADP + GTP (R00330, EC 2.7.4.6). Catalysed by nucleoside-diphosphate kinase: AV650_23465.

Pyrimidine ribonucleotide biosynthesis, UMP => UDP/UTP,CDP/CTP (module M00052, complete in this genome)
Step 1: UMP <=> UDP. ATP + UMP <=> ADP + UDP (R00158, EC 2.7.4.22). Catalysed by uridylate kinase: AV650_24495.
Step 2: UDP <=> UTP. ATP + UDP <=> ADP + UTP (R00156, EC 2.7.4.6). Catalysed by nucleoside-diphosphate kinase: AV650_23465.
Step 3: UTP <=> CTP. ATP + UTP + Ammonia <=> ADP + Orthophosphate + CTP (R00571, EC 6.3.4.2). Catalysed by CTP synthase: pyrG (AV650_07925). Alternatively: ATP + UTP + L-Glutamine + H2O <=> ADP + Orthophosphate + CTP + L-Glutamate (R00573, EC 6.3.4.2). Catalysed by CTP synthase: pyrG.
Step 4: CTP <=> CDP. ATP + CDP <=> ADP + CTP (R00570, EC 2.7.4.6). Catalysed by nucleoside-diphosphate kinase: AV650_23465.

GABA biosynthesis, prokaryotes, putrescine => GABA (module M00136, complete in this genome)
Step 1: Putrescine <=> gamma-L-Glutamylputrescine. ATP + L-Glutamate + Putrescine <=> ADP + Orthophosphate + gamma-L-Glutamylputrescine (R07414, EC 6.3.1.11). Catalysed by gamma-glutamylputrescine synthase: AV650_14995, AV650_20605.
Step 2: gamma-L-Glutamylputrescine <=> gamma-Glutamyl-gamma-aminobutyraldehyde. gamma-L-Glutamylputrescine + H2O + Oxygen <=> gamma-Glutamyl-gamma-aminobutyraldehyde + Ammonia + Hydrogen peroxide (R07415, EC 1.4.3.-). Catalysed by gamma-glutamylputrescine oxidase: AV650_00290, AV650_20615, AV650_27130.
Step 3: gamma-Glutamyl-gamma-aminobutyraldehyde <=> 4-(L-gamma-Glutamylamino)butanoate. gamma-Glutamyl-gamma-aminobutyraldehyde + NAD+ + H2O <=> 4-(L-gamma-Glutamylamino)butanoate + NADH + H+ (R07417, EC 1.2.1.99). Catalysed by 4-(gamma-glutamylamino)butanal dehydrogenase: AV650_14980. Alternatively: gamma-Glutamyl-gamma-aminobutyraldehyde + NADP+ + H2O <=> 4-(L-gamma-Glutamylamino)butanoate + NADPH + H+ (R07418, EC 1.2.1.99). Catalysed by 4-(gamma-glutamylamino)butanal dehydrogenase: AV650_14980.
Step 4: 4-(L-gamma-Glutamylamino)butanoate <=> 4-Aminobutanoate. 4-(L-gamma-Glutamylamino)butanoate + H2O <=> 4-Aminobutanoate + L-Glutamate (R07419, EC 3.5.1.94). Catalysed by gamma-glutamyl-gamma-aminobutyrate hydrolase: AV650_14990.

Glucuronate degradation, glucuronate => pyruvate + glyceraldehyde-3P (module M00061, complete in this genome)
Step 1: D-Glucuronate <=> D-Fructuronate (R01482, EC 5.3.1.12). Catalysed by glucuronate isomerase: AV650_00020, AV650_26860.
Step 2: D-Fructuronate <=> D-Mannonate. D-Mannonate + NAD+ <=> D-Fructuronate + NADH + H+ (R02454, EC 1.1.1.57). Catalysed by fructuronate reductase: AV650_20725, AV650_23220.
Step 3: D-Mannonate <=> 2-Dehydro-3-deoxy-D-gluconate. D-Mannonate <=> 2-Dehydro-3-deoxy-D-gluconate + H2O (R05606, EC 4.2.1.8). Catalysed by mannonate dehydratase: AV650_20720; mannonate dehydratase: AV650_23205.
Step 4: 2-Dehydro-3-deoxy-D-gluconate <=> 2-Dehydro-3-deoxy-6-phospho-D-gluconate. ATP + 2-Dehydro-3-deoxy-D-gluconate <=> ADP + 2-Dehydro-3-deoxy-6-phospho-D-gluconate (R01541, EC 2.7.1.45). Catalysed by 2-dehydro-3-deoxygluconokinase: AV650_02795, AV650_04195.
Step 5: 2-Dehydro-3-deoxy-6-phospho-D-gluconate <=> Pyruvate + D-Glyceraldehyde 3-phosphate. 2-Dehydro-3-deoxy-6-phospho-D-gluconate <=> D-Glyceraldehyde 3-phosphate + Pyruvate (R05605, EC 4.1.2.14). Catalysed by 2-dehydro-3-deoxyphosphogluconate aldolase / (4S)-4-hydroxy-2-oxoglutarate aldolase: AV650_18435; 2-dehydro-3-deoxy-phosphogluconate aldolase: AV650_18400.

ADP-LDmanHep biosynthesis, sedoheptulose-7P => ADP-LDmanHep (module M00064, complete in this genome)
Step 1: Sedoheptulose 7-phosphate <=> D-glycero-beta-D-manno-Heptose 7-phosphate (R05645, EC 5.3.1.28). Catalysed by D-sedoheptulose 7-phosphate isomerase: gmhA (AV650_09100).
Step 2: D-glycero-beta-D-manno-Heptose 7-phosphate <=> D-glycero-beta-D-manno-Heptose 1,7-bisphosphate. ATP + D-glycero-beta-D-manno-Heptose 7-phosphate <=> ADP + D-glycero-beta-D-manno-Heptose 1,7-bisphosphate (R05646, EC 2.7.1.167). Catalysed by D-beta-D-heptose 7-phosphate kinase / D-beta-D-heptose 1-phosphate adenosyltransferase: AV650_26455.
Step 3: D-glycero-beta-D-manno-Heptose 1,7-bisphosphate <=> D-glycero-beta-D-manno-Heptose 1-phosphate. D-glycero-beta-D-manno-Heptose 1,7-bisphosphate + H2O <=> D-glycero-beta-D-manno-Heptose 1-phosphate + Orthophosphate (R05647, EC 3.1.3.82). Catalysed by D-glycero-D-manno-heptose 1,7-bisphosphate phosphatase: AV650_24325.
Step 4: D-glycero-beta-D-manno-Heptose 1-phosphate <=> ADP-D-glycero-beta-D-manno-heptose. ATP + D-glycero-beta-D-manno-Heptose 1-phosphate <=> Diphosphate + ADP-D-glycero-beta-D-manno-heptose (R05644, EC 2.7.7.70). Catalysed by D-beta-D-heptose 7-phosphate kinase / D-beta-D-heptose 1-phosphate adenosyltransferase: AV650_26455.
Step 5: ADP-D-glycero-beta-D-manno-heptose <=> ADP-L-glycero-beta-D-manno-heptose (R05176, EC 5.1.3.20). Catalysed by ADP-L-glycero-D-manno-heptose 6-epimerase: rfaD (AV650_03580).

Histidine degradation, histidine => N-formiminoglutamate => glutamate (module M00045, complete in this genome)
Step 1: L-Histidine <=> Urocanate. L-Histidine <=> Urocanate + Ammonia (R01168, EC 4.3.1.3). Catalysed by histidine ammonia-lyase: AV650_07985.
Step 2: Urocanate <=> 4-Imidazolone-5-propanoate. 4-Imidazolone-5-propanoate <=> Urocanate + H2O (R02914, EC 4.2.1.49). Catalysed by urocanate hydratase: AV650_07990.
Step 3: 4-Imidazolone-5-propanoate <=> N-Formimino-L-glutamate. 4-Imidazolone-5-propanoate + H2O <=> N-Formimino-L-glutamate (R02288, EC 3.5.2.7). Catalysed by imidazolonepropionase: AV650_15030.
Step 4: N-Formimino-L-glutamate <=> N-Formyl-L-glutamate. N-Formimino-L-glutamate + H2O <=> N-Formyl-L-glutamate + Ammonia (R02286, EC 3.5.3.13). Catalysed by formimidoylglutamate deiminase: AV650_15040.
Step 5: N-Formyl-L-glutamate <=> L-Glutamate. N-Formyl-L-glutamate + H2O <=> Formate + L-Glutamate (R00525, EC 3.5.1.68). Catalysed by N-formylglutamate deformylase: AV650_15025.

Pantothenate biosynthesis, valine/L-aspartate => pantothenate (module M00119, complete in this genome)
Step 1: L-Valine <=> 3-Methyl-2-oxobutanoic acid. Reaction R01214 (AV650_04165), as in step 5 of module M00019.
Step 2: 3-Methyl-2-oxobutanoic acid <=> 2-Dehydropantoate. 5,10-Methylenetetrahydrofolate + 3-Methyl-2-oxobutanoic acid + H2O <=> Tetrahydrofolate + 2-Dehydropantoate (R01226, EC 2.1.2.11). Catalysed by 3-methyl-2-oxobutanoate hydroxymethyltransferase: panB (AV650_25475).
Step 3: 2-Dehydropantoate <=> (R)-Pantoate. (R)-Pantoate + NADP+ <=> 2-Dehydropantoate + NADPH + H+ (R02472, EC 1.1.1.169). Catalysed by 2-dehydropantoate 2-reductase: AV650_09785.
Step 4: New starting compound: L-Aspartate <=> beta-Alanine. L-Aspartate <=> beta-Alanine + CO2 (R00489, EC 4.1.1.11, 4.1.1.15). Catalysed by aspartate 1-decarboxylase: AV650_25485; glutamate decarboxylase: AV650_09400, AV650_20485.
Step 5: (R)-Pantoate + beta-Alanine <=> Pantothenate. ATP + (R)-Pantoate + beta-Alanine <=> AMP + Diphosphate + Pantothenate (R02473, EC 6.3.2.1). Catalysed by pantoate--beta-alanine ligase: panC (AV650_25480).

Coenzyme A biosynthesis, pantothenate => CoA (module M00120, complete in this genome)
Step 1: Pantothenate <=> D-4'-Phosphopantothenate. ATP + Pantothenate <=> ADP + D-4'-Phosphopantothenate (R03018, EC 2.7.1.33). Catalysed by type I pantothenate kinase: AV650_01165.
Step 2: D-4'-Phosphopantothenate <=> (R)-4'-Phosphopantothenoyl-L-cysteine. CTP + D-4'-Phosphopantothenate + L-Cysteine <=> CMP + Diphosphate + (R)-4'-Phosphopantothenoyl-L-cysteine (R04231, EC 6.3.2.5). Catalysed by phosphopantothenoylcysteine decarboxylase / phosphopantothenate---cysteine ligase: AV650_03480.
Step 3: (R)-4'-Phosphopantothenoyl-L-cysteine <=> Pantetheine 4'-phosphate. (R)-4'-Phosphopantothenoyl-L-cysteine <=> Pantetheine 4'-phosphate + CO2 (R03269, EC 4.1.1.36). Catalysed by phosphopantothenoylcysteine decarboxylase / phosphopantothenate---cysteine ligase: AV650_03480.
Step 4: Pantetheine 4'-phosphate <=> Dephospho-CoA. ATP + Pantetheine 4'-phosphate <=> Diphosphate + Dephospho-CoA (R03035, EC 2.7.7.3). Catalysed by pantetheine-phosphate adenylyltransferase: coaD (AV650_03505).
Step 5: Dephospho-CoA <=> CoA. ATP + Dephospho-CoA <=> ADP + CoA (R00130, EC 2.7.1.24). Catalysed by dephospho-CoA kinase: coaE (AV650_07685).

Biotin biosynthesis, pimeloyl-ACP/CoA => biotin (module M00123, complete in this genome)
Step 1: Pimeloyl-[acyl-carrier protein] <=> 8-Amino-7-oxononanoate. Pimeloyl-[acyl-carrier protein] + L-Alanine <=> 8-Amino-7-oxononanoate + Acyl-carrier protein + CO2 (R10124, EC 2.3.1.47). Catalysed by 8-amino-7-oxononanoate synthase: AV650_11470.
Step 2: New starting compound: Pimeloyl-CoA <=> 8-Amino-7-oxononanoate. Pimeloyl-CoA + L-Alanine <=> 8-Amino-7-oxononanoate + CoA + CO2 (R03210, EC 2.3.1.47). Catalysed by 8-amino-7-oxononanoate synthase: AV650_11470.
Step 3: 8-Amino-7-oxononanoate <=> 7,8-Diaminononanoate. S-Adenosyl-L-methionine + 8-Amino-7-oxononanoate <=> S-Adenosyl-4-methylthio-2-oxobutanoate + 7,8-Diaminononanoate (R03231, EC 2.6.1.62). Catalysed by adenosylmethionine---8-amino-7-oxononanoate aminotransferase: AV650_11460.
Step 4: 7,8-Diaminononanoate <=> Dethiobiotin. ATP + 7,8-Diaminononanoate + CO2 <=> ADP + Orthophosphate + Dethiobiotin (R03182, EC 6.3.3.3). Catalysed by dethiobiotin synthetase: bioD (AV650_11480), AV650_16395.
Step 5: Dethiobiotin <=> Biotin. Dethiobiotin + Sulfur donor + 2 S-Adenosyl-L-methionine + 2 e- + 2 H+ <=> Biotin + 2 L-Methionine + 2 5'-Deoxyadenosine (R01078, EC 2.8.1.6). Catalysed by biotin synthase: AV650_11465.

Homoprotocatechuate degradation, homoprotocatechuate => 2-oxohept-3-enedioate (module M00533, complete in this genome)
Step 1: 3,4-Dihydroxyphenylacetate <=> 2-Hydroxy-5-carboxymethylmuconate semialdehyde. 3,4-Dihydroxyphenylacetate + Oxygen <=> 2-Hydroxy-5-carboxymethylmuconate semialdehyde (R03303, EC 1.13.11.15). Catalysed by 3,4-dihydroxyphenylacetate 2,3-dioxygenase: AV650_06765.
Step 2: 2-Hydroxy-5-carboxymethylmuconate semialdehyde <=> 5-Carboxymethyl-2-hydroxymuconate. 2-Hydroxy-5-carboxymethylmuconate semialdehyde + NAD+ + H2O <=> 5-Carboxymethyl-2-hydroxymuconate + NADH + H+ (R04418, EC 1.2.1.60). Catalysed by 5-carboxymethyl-2-hydroxymuconic-semialdehyde dehydrogenase: AV650_06760.
Step 3: 5-Carboxymethyl-2-hydroxymuconate <=> 5-Carboxy-2-oxohept-3-enedioate (R04379, EC 5.3.3.10). Catalysed by 5-carboxymethyl-2-hydroxymuconate isomerase: AV650_06770.
Step 4: 5-Carboxy-2-oxohept-3-enedioate <=> 2-Hydroxyhepta-2,4-dienedioate. 5-Carboxy-2-oxohept-3-enedioate <=> 2-Hydroxyhepta-2,4-dienedioate + CO2 (R04380, EC 4.1.1.68). Catalysed by 5-oxopent-3-ene-1,2,5-tricarboxylate decarboxylase / 2-hydroxyhepta-2,4-diene-1,7-dioate isomerase: AV650_06750, AV650_06755.
Step 5: 2-Hydroxyhepta-2,4-dienedioate <=> 2-Oxohept-3-enedioate. 2-Oxohept-3-enedioate <=> 2-Hydroxyhepta-2,4-dienedioate (R04134, EC 5.3.3.-). Catalysed by 5-oxopent-3-ene-1,2,5-tricarboxylate decarboxylase / 2-hydroxyhepta-2,4-diene-1,7-dioate isomerase: AV650_06750, AV650_06755.

Dissimilatory nitrate reduction, nitrate => ammonia (module M00530, complete in this genome)
Step 1: Nitrate <=> Nitrite. Nitrite + Acceptor + H2O <=> Nitrate + Reduced acceptor (R00798, EC 1.7.99.-). Catalysed by nitrate reductase / nitrite oxidoreductase, alpha subunit: narZ (AV650_19400); nitrate reductase / nitrite oxidoreductase, beta subunit: narH (AV650_19395); nitrate reductase gamma subunit: narI (AV650_19385); nitrate reductase (cytochrome): AV650_22880; nitrate reductase (cytochrome), electron transfer subunit: napB (AV650_22865). Alternatively: Nitrate + Hydroquinone <=> Nitrite + Quinone + H2O (R09497, EC 1.7.5.1). Catalysed by nitrate reductase / nitrite oxidoreductase, alpha subunit: narZ; nitrate reductase / nitrite oxidoreductase, beta subunit: narH; nitrate reductase gamma subunit: narI. Alternatively: 2 Ferrocytochrome + Nitrate <=> 2 Ferricytochrome + Nitrite + H2O (R03071, EC 1.9.6.1). Catalysed by nitrate reductase (cytochrome): AV650_22880.
Step 2: Nitrite <=> Ammonia. Ammonia + 3 NAD+ + 2 H2O <=> Nitrite + 3 NADH + 3 H+ (R00787, EC 1.7.1.15). Catalysed by nitrite reductase (NADH) large subunit: AV650_04800; nitrite reductase (NADH) small subunit: nirD (AV650_04795). Alternatively: Ammonia + 2 H2O + 6 Ferricytochrome c <=> Nitrite + 6 Ferrocytochrome c + 6 H+ (R05712, EC 1.7.2.2). Catalysed by nitrite reductase (cytochrome c-552): nrfA (AV650_10630).

Galacturonate degradation, bacteria, galacturonate => pyruvate + glyceraldehyde-3P (module M00631, complete in this genome)
Step 1: D-Galacturonate <=> D-Tagaturonate (R01983, EC 5.3.1.12). Catalysed by glucuronate isomerase: AV650_00020, AV650_26860.
Step 2: D-Tagaturonate <=> D-Altronate. D-Altronate + NAD+ <=> D-Tagaturonate + NADH + H+ (R02555, EC 1.1.1.58). Catalysed by tagaturonate reductase: AV650_11910.
Step 3: D-Altronate <=> 2-Dehydro-3-deoxy-D-gluconate. D-Altronate <=> 2-Dehydro-3-deoxy-D-gluconate + H2O (R01540, EC 4.2.1.7). Catalysed by altronate hydrolase: AV650_00015, AV650_26855.
Step 4: 2-Dehydro-3-deoxy-D-gluconate <=> 2-Dehydro-3-deoxy-6-phospho-D-gluconate. Reaction R01541 (AV650_02795, AV650_04195), as in step 4 of module M00061.
Step 5: 2-Dehydro-3-deoxy-6-phospho-D-gluconate <=> Pyruvate + D-Glyceraldehyde 3-phosphate. Reaction R05605 (AV650_18435, AV650_18400), as in step 5 of module M00061.

Arginine succinyltransferase pathway, arginine => glutamate (module M00879, complete in this genome)
Step 1: L-Arginine <=> N2-Succinyl-L-arginine. Succinyl-CoA + L-Arginine <=> CoA + N2-Succinyl-L-arginine (R00832, EC 2.3.1.109). Catalysed by arginine N-succinyltransferase: AV650_19315.
Step 2: N2-Succinyl-L-arginine <=> N2-Succinyl-L-ornithine. N2-Succinyl-L-arginine + 2 H2O <=> N2-Succinyl-L-ornithine + CO2 + 2 Ammonia (R04189, EC 3.5.3.23). Catalysed by succinylarginine dihydrolase: AV650_19305.
Step 3: N2-Succinyl-L-ornithine <=> N-Succinyl-L-glutamate 5-semialdehyde. N2-Succinyl-L-ornithine + 2-Oxoglutarate <=> N-Succinyl-L-glutamate 5-semialdehyde + L-Glutamate (R04217, EC 2.6.1.81). Catalysed by succinylornithine aminotransferase: AV650_19320.
Step 4: N-Succinyl-L-glutamate 5-semialdehyde <=> N-Succinyl-L-glutamate. N-Succinyl-L-glutamate 5-semialdehyde + NAD+ + H2O <=> N-Succinyl-L-glutamate + NADH + H+ (R05049, EC 1.2.1.71). Catalysed by succinylglutamic semialdehyde dehydrogenase: astD (AV650_19310).
Step 5: N-Succinyl-L-glutamate <=> L-Glutamate. N-Succinyl-L-glutamate + H2O <=> L-Glutamate + Succinate (R00411, EC 3.5.1.96). Catalysed by succinylglutamate desuccinylase: AV650_19300.

Molybdenum cofactor biosynthesis, GTP => molybdenum cofactor (module M00880, complete in this genome)
Step 1: GTP <=> (8S)-3',8-Cyclo-7,8-dihydroguanosine 5'-triphosphate. GTP + S-Adenosyl-L-methionine + Reduced acceptor <=> (8S)-3',8-Cyclo-7,8-dihydroguanosine 5'-triphosphate + 5'-Deoxyadenosine + L-Methionine + Acceptor (R09394, EC 4.1.99.22). Catalysed by GTP 3',8-cyclase: moaA (AV650_11505).
Step 2: (8S)-3',8-Cyclo-7,8-dihydroguanosine 5'-triphosphate <=> Precursor Z. (8S)-3',8-Cyclo-7,8-dihydroguanosine 5'-triphosphate + H2O <=> Precursor Z + Diphosphate (R11372, EC 4.6.1.17). Catalysed by cyclic pyranopterin monophosphate synthase: moaC (AV650_11515).
Step 3: Precursor Z <=> Molybdopterin. Precursor Z + 2 Thiocarboxy-[sulfur-carrier protein] <=> Molybdopterin + 2 Sulfur-carrier protein (R09395, EC 2.8.1.12). Catalysed by molybdopterin synthase catalytic subunit: moaE (AV650_11525).
Step 4: Molybdopterin <=> Adenylated molybdopterin. ATP + Molybdopterin <=> Diphosphate + Adenylated molybdopterin (R09726, EC 2.7.7.75). Catalysed by molybdopterin adenylyltransferase: AV650_11510; molybdopterin adenylyltransferase: mogA (AV650_07300).
Step 5: Adenylated molybdopterin <=> Molybdoenzyme molybdenum cofactor. Adenylated molybdopterin + Molybdate <=> Molybdoenzyme molybdenum cofactor + AMP + H2O (R09735, EC 2.10.1.1). Catalysed by molybdopterin molybdotransferase: AV650_12430.

GABA (gamma-Aminobutyrate) shunt (module M00027, complete in this genome)
Step 1: L-Glutamate <=> 4-Aminobutanoate. L-Glutamate <=> 4-Aminobutanoate + CO2 (R00261, EC 4.1.1.15). Catalysed by glutamate decarboxylase: AV650_09400, AV650_20485.
Step 2: 4-Aminobutanoate <=> Succinate semialdehyde. 4-Aminobutanoate + 2-Oxoglutarate <=> Succinate semialdehyde + L-Glutamate (R01648, EC 2.6.1.19). Catalysed by 4-aminobutyrate aminotransferase: AV650_26795.
Step 3: Succinate semialdehyde <=> Succinate. Succinate semialdehyde + NAD+ + H2O <=> Succinate + NADH + H+ (R00713, EC 1.2.1.16). Catalysed by succinate-semialdehyde dehydrogenase / glutarate-semialdehyde dehydrogenase: AV650_11720, gabD (AV650_26790). Alternatively: Succinate semialdehyde + NADP+ + H2O <=> Succinate + NADPH + H+ (R00714, EC 1.2.1.16, 1.2.1.79). Catalysed by succinate-semialdehyde dehydrogenase / glutarate-semialdehyde dehydrogenase: AV650_11720, gabD.

Adenine ribonucleotide biosynthesis, IMP => ADP,ATP (module M00049, complete in this genome)
Step 1: IMP <=> N6-(1,2-Dicarboxyethyl)-AMP. GTP + IMP + L-Aspartate <=> GDP + Orthophosphate + N6-(1,2-Dicarboxyethyl)-AMP (R01135, EC 6.3.4.4). Catalysed by adenylosuccinate synthase: AV650_05660.
Step 2: N6-(1,2-Dicarboxyethyl)-AMP <=> AMP. N6-(1,2-Dicarboxyethyl)-AMP <=> Fumarate + AMP (R01083, EC 4.3.2.2). Catalysed by adenylosuccinate lyase: AV650_04295.
Step 3: AMP <=> ADP. ATP + AMP <=> 2 ADP (R00127, EC 2.7.4.3). Catalysed by adenylate kinase: adk (AV650_10065).
Step 4: ADP <=> ATP. ATP + NDP <=> ADP + Nucleoside triphosphate (R00331, EC 2.7.4.6). Catalysed by nucleoside-diphosphate kinase: AV650_23465.

Polyamine biosynthesis, arginine => agmatine => putrescine => spermidine (module M00133, complete in this genome)
Step 1: L-Arginine <=> Agmatine. L-Arginine <=> Agmatine + CO2 (R00566, EC 4.1.1.19). Catalysed by arginine decarboxylase: AV650_02530, AV650_03060; arginine decarboxylase: AV650_25385.
Step 2: Agmatine <=> Putrescine. Agmatine + H2O <=> Putrescine + Urea (R01157, EC 3.5.3.11). Catalysed by agmatinase: AV650_25360.
Step 3: New starting compound: S-Adenosyl-L-methionine <=> S-Adenosylmethioninamine. Reaction R00178 (AV650_08965, AV650_25530), as in step 2 of module M00034.
Step 4: S-Adenosylmethioninamine + Putrescine <=> Spermidine. Reaction R01920 (AV650_25525), as in step 3 of module M00034.

CMP-KDO biosynthesis, ribulose-5P => CMP-KDO (module M00063, complete in this genome)
Step 1: D-Ribulose 5-phosphate <=> D-Arabinose 5-phosphate. D-Arabinose 5-phosphate <=> D-Ribulose 5-phosphate (R01530, EC 5.3.1.13). Catalysed by arabinose-5-phosphate isomerase: AV650_00230, AV650_27070.
Step 2: D-Arabinose 5-phosphate <=> 3-Deoxy-D-manno-octulosonate 8-phosphate. 3-Deoxy-D-manno-octulosonate 8-phosphate + Orthophosphate <=> Phosphoenolpyruvate + D-Arabinose 5-phosphate + H2O (R03254, EC 2.5.1.55). Catalysed by 2-dehydro-3-deoxyphosphooctonate aldolase (KDO 8-P synthase): AV650_18730.
Step 3: 3-Deoxy-D-manno-octulosonate 8-phosphate <=> 3-Deoxy-D-manno-octulosonate. 3-Deoxy-D-manno-octulosonate 8-phosphate + H2O <=> 3-Deoxy-D-manno-octulosonate + Orthophosphate (R03350, EC 3.1.3.45). Catalysed by 3-deoxy-D-manno-octulosonate 8-phosphate phosphatase (KDO 8-P phosphatase): AV650_00235, AV650_27075.
Step 4: 3-Deoxy-D-manno-octulosonate <=> CMP-3-deoxy-D-manno-octulosonate. CTP + 3-Deoxy-D-manno-octulosonate <=> Diphosphate + CMP-3-deoxy-D-manno-octulosonate (R03351, EC 2.7.7.38). Catalysed by 3-deoxy-manno-octulosonate cytidylyltransferase (CMP-KDO synthetase): AV650_13330.

Assimilatory sulfate reduction, sulfate => H2S (module M00176, complete in this genome)
Step 1: Sulfate <=> Adenylyl sulfate. ATP + Sulfate <=> Diphosphate + Adenylyl sulfate (R00529, EC 2.7.7.4). Catalysed by sulfate adenylyltransferase subunit 1: cysN (AV650_08050); sulfate adenylyltransferase subunit 2: AV650_08045.
Step 2: Adenylyl sulfate <=> 3'-Phosphoadenylyl sulfate. ATP + Adenylyl sulfate <=> ADP + 3'-Phosphoadenylyl sulfate (R00509, EC 2.7.1.25). Catalysed by adenylylsulfate kinase: AV650_08055.
Step 3: 3'-Phosphoadenylyl sulfate <=> Sulfite. Thioredoxin + 3'-Phosphoadenylyl sulfate <=> Thioredoxin disulfide + Sulfite + Adenosine 3',5'-bisphosphate (R02021, EC 1.8.4.8). Catalysed by phosphoadenosine phosphosulfate reductase: AV650_08020.
Step 4: Sulfite <=> Hydrogen sulfide. Hydrogen sulfide + 3 NADP+ + 3 H2O <=> Sulfite + 3 NADPH + 3 H+ (R00858, EC 1.8.1.2). Catalysed by sulfite reductase (NADPH) flavoprotein alpha-component: cysJ (AV650_08010); sulfite reductase (NADPH) hemoprotein beta-component: AV650_08015.

Glycine cleavage system (module M00621, complete in this genome)
Step 1: Glycine + Lipoylprotein <=> [Protein]-S8-aminomethyldihydrolipoyllysine + CO2 (R03425, EC 1.4.4.2). Catalysed by glycine cleavage system P protein (glycine dehydrogenase): AV650_25070.
Step 2: [Protein]-S8-aminomethyldihydrolipoyllysine + Tetrahydrofolate <=> Dihydrolipoylprotein + 5,10-Methylenetetrahydrofolate + Ammonia (R04125, EC 2.1.2.10). Catalysed by glycine cleavage system T protein (aminomethyltransferase): gcvT (AV650_25080).
Step 3: Dihydrolipoylprotein <=> Lipoylprotein. Dihydrolipoylprotein + NAD+ <=> Lipoylprotein + NADH + H+ (R03815, EC 1.8.1.4). Catalysed by dihydrolipoyl dehydrogenase: AV650_04035, AV650_25610.
Step 4: From the substrate of step 2: Glycine + Tetrahydrofolate <=> Ammonia + 5,10-Methylenetetrahydrofolate. Glycine + Tetrahydrofolate + NAD+ <=> 5,10-Methylenetetrahydrofolate + Ammonia + CO2 + NADH + H+ (R01221, EC 1.4.1.27). Catalysed by glycine cleavage system P protein (glycine dehydrogenase): AV650_25070; dihydrolipoyl dehydrogenase: AV650_04035, AV650_25610; glycine cleavage system T protein (aminomethyltransferase): gcvT; glycine cleavage system H protein: AV650_25075.

Galactose degradation, Leloir pathway, galactose => alpha-D-glucose-1P (module M00632, complete in this genome)
Step 1: D-Galactose <=> alpha-D-Galactose (R10619, EC 5.1.3.3). Catalysed by aldose 1-epimerase: galM (AV650_11395), AV650_24185.
